Fatty acid synthesis in Bifidobacterium animalis lactis V9
Subsystem of AGORA2 Bifidobacterium animalis lactis V9, a genome-scale metabolic model of Bifidobacterium animalis lactis V9, version 2.01. It holds 59 reactions and 3 genes.

1. 3-methylbutanoyl-ACPmalonyl-[acyl-carrier-protein] C-acyltransferase (decarboxylating), EC 2.3.1.41
   3-methylbutanoyl-ACP,isovaleryl-ACP + H+ + Malonyl-[acyl-carrier protein] -> 5-methyl-3-oxo-hexanoyl-ACP + acyl carrier protein + CO2  (cytosol)
   MetaNetX MNXR47561

2. 5-methyl-3-oxo-hexanoyl-ACPNADP+ oxidoreductase, EC 1.1.1.100
   5-methyl-3-oxo-hexanoyl-ACP + H+ + NADPH <-> 5-methyl-3-hydroxy-hexanoyl-ACP + NADP+  (cytosol)
   MetaNetX MNXR27659

3. 5-methyl-3-hydroxy-hexanoyl-ACP hydro-lyase, EC 4.2.1.59
   5-methyl-3-hydroxy-hexanoyl-ACP -> 5-methyl-trans-hex-2-enoyl-ACP + H2O  (cytosol)
   MetaNetX MNXR27660

4. 5-methyl-trans-hex-2-enoyl-ACPNAD+ oxidoreductase (A-specific), EC 1.3.1.9
   5-methyl-trans-hex-2-enoyl-ACP + H+ + NADH -> 5-methyl-hexanoyl-ACP + NAD+  (cytosol)
   MetaNetX MNXR27713

5. 5-methyl-hexanoyl-ACPmalonyl-[acyl-carrier-protein] C-acyltransferase (decarboxylating), EC 2.3.1.41
   5-methyl-hexanoyl-ACP + H+ + Malonyl-[acyl-carrier protein] -> 7-methyl-3-oxo-octanoyl-ACP + acyl carrier protein + CO2  (cytosol)
   MetaNetX MNXR47562

6. 7-methyl-3-oxo-octanoyl-ACPNADP+ oxidoreductase, EC 1.1.1.100
   7-methyl-3-oxo-octanoyl-ACP + H+ + NADPH <-> 7-methyl-3-hydroxy-octanoyl-ACP + NADP+  (cytosol)
   MetaNetX MNXR27663

7. 7-methyl-3-hydroxy-octanoyl-ACP hydro-lyase, EC 4.2.1.59
   7-methyl-3-hydroxy-octanoyl-ACP -> 7-methyl-trans-oct-2-enoyl-ACP + H2O  (cytosol)
   MetaNetX MNXR27664

8. 7-methyl-trans-oct-2-enoyl-ACPNAD+ oxidoreductase (A-specific), EC 1.3.1.9
   7-methyl-trans-oct-2-enoyl-ACP + H+ + NADH -> 7-methyl-octanoyl-ACP + NAD+  (cytosol)
   MetaNetX MNXR27714

9. 7-methyl-octanoyl-ACPmalonyl-[acyl-carrier-protein] C-acyltransferase (decarboxylating), EC 2.3.1.41
   7-methyl-octanoyl-ACP + H+ + Malonyl-[acyl-carrier protein] -> 9-methyl-3-oxo-decanoyl-ACP + acyl carrier protein + CO2  (cytosol)
   MetaNetX MNXR47563

10. 9-methyl-3-oxo-decanoyl-ACPNADP+ oxidoreductase, EC 1.1.1.100
   9-methyl-3-oxo-decanoyl-ACP + H+ + NADPH <-> 9-methyl-3-hydroxy-decanoyl-ACP + NADP+  (cytosol)
   MetaNetX MNXR27667

11. 9-methyl-3-hydroxy-decanoyl-ACP hydro-lyase, EC 4.2.1.59
   9-methyl-3-hydroxy-decanoyl-ACP -> 9-methyl-trans-dec-2-enoyl-ACP + H2O  (cytosol)
   MetaNetX MNXR27668

12. 9mtdec2eACP[c][e]:nad[c]P+ oxidoreductase (A-specific, EC 1.3.1.10
   9-methyl-trans-dec-2-enoyl-ACP + H+ + NADPH -> 9-methyl-decanoyl-ACP + NADP+  (cytosol)
   MetaNetX MNXR27669

13. 9-methyl-decanoyl-ACPmalonyl-[acyl-carrier-protein] C-acyltransferase (decarboxylating), EC 2.3.1.41
   9-methyl-decanoyl-ACP + H+ + Malonyl-[acyl-carrier protein] -> 11-methyl-3-oxo-dodecanoyl-ACP + acyl carrier protein + CO2  (cytosol)
   MetaNetX MNXR47564

14. 11-methyl-3-oxo-dodecanoyl-ACPNADP+ oxidoreductase, EC 1.1.1.100
   11-methyl-3-oxo-dodecanoyl-ACP + H+ + NADPH <-> 11-methyl-3-hydroxy-dodecanoyl-ACP + NADP+  (cytosol)
   MetaNetX MNXR27671

15. 11-methyl-3-hydroxy-dodecanoyl-ACP hydro-lyase, EC 4.2.1.59
   11-methyl-3-hydroxy-dodecanoyl-ACP -> 11-methyl-trans-dodec-2-enoyl-ACP + H2O  (cytosol)
   MetaNetX MNXR27672

16. 11mtddec2eACP[c][e]:nad[c]P+ oxidoreductase (A-specific), EC 1.3.1.10
   11-methyl-trans-dodec-2-enoyl-ACP + H+ + NADPH -> 11-methyl-dodecanoyl-ACP + NADP+  (cytosol)
   MetaNetX MNXR27673

17. 11-methyl-dodecanoyl-ACPmalonyl-[acyl-carrier-protein] C-acyltransferase (decarboxylating), EC 2.3.1.41
   11-methyl-dodecanoyl-ACP + H+ + Malonyl-[acyl-carrier protein] -> 13-methyl-3-oxo-tetra-decanoyl-ACP + acyl carrier protein + CO2  (cytosol)
   MetaNetX MNXR47565

18. 13-methyl-3-oxo-tetra-decanoyl-ACPNADP+ oxidoreductase, EC 1.1.1.100
   13-methyl-3-oxo-tetra-decanoyl-ACP + H+ + NADPH <-> 13-methyl-3-hydroxy-tetra-decanoyl-ACP + NADP+  (cytosol)
   MetaNetX MNXR27675

19. 13-methyl-3-hydroxy-tetra-decanoyl-ACP hydro-lyase, EC 4.2.1.59
   13-methyl-3-hydroxy-tetra-decanoyl-ACP -> 13-methyl-trans-tetra-dec-2-enoyl-ACP + H2O  (cytosol)
   MetaNetX MNXR27676

20. 13-methyl-trans-tetra-dec-2-enoyl-ACPNAD+ oxidoreductase (A-specific), EC 1.3.1.9
   13-methyl-trans-tetra-dec-2-enoyl-ACP + H+ + NADH -> 13-methyl-tetra-decanoyl-ACP + NAD+  (cytosol)
   MetaNetX MNXR27717

21. 13-methyl-tetra-decanoyl-ACPmalonyl-[acyl-carrier-protein] C-acyltransferase (decarboxylating), EC 2.3.1.41
   13-methyl-tetra-decanoyl-ACP + H+ + Malonyl-[acyl-carrier protein] -> 15-methyl-3-oxo-hexa-decanoyl-ACP + acyl carrier protein + CO2  (cytosol)
   MetaNetX MNXR47566

22. 15-methyl-3-oxo-hexa-decanoyl-ACPNADP+ oxidoreductase, EC 1.1.1.100
   15-methyl-3-oxo-hexa-decanoyl-ACP + H+ + NADPH <-> 15-methyl-3-hydroxy-hexa-decanoyl-ACP + NADP+  (cytosol)
   MetaNetX MNXR27679

23. 15-methyl-3-hydroxy-hexa-decanoyl-ACP hydro-lyase, EC 4.2.1.59
   15-methyl-3-hydroxy-hexa-decanoyl-ACP -> 15-methyl-trans-hexa-dec-2-enoyl-ACP + H2O  (cytosol)
   MetaNetX MNXR27680

24. 15mtpalm2eACP[c][e]:nad[c]P+ oxidoreductase (A-specific), EC 1.3.1.10
   15-methyl-trans-hexa-dec-2-enoyl-ACP + H+ + NADPH -> 15-methyl-hexa-decanoyl-ACP + NADP+  (cytosol)
   MetaNetX MNXR27681

25. 4-methyl-3-oxo-hexanoyl-ACPmalonyl-[acyl-carrier-protein] C-acyltransferase (decarboxylating), EC 2.3.1.41
   2-methylbutanoyl-ACP,2-methylbutyryl-ACP + H+ + Malonyl-[acyl-carrier protein] -> 4-methyl-3-oxo-hexanoyl-ACP + acyl carrier protein + CO2  (cytosol)
   MetaNetX MNXR47554

26. 4-methyl-3-oxo-hexanoyl-ACPNADP+ oxidoreductase, EC 1.1.1.100
   4-methyl-3-oxo-hexanoyl-ACP + H+ + NADPH <-> 4-methyl-3-hydroxy-hexanoyl-ACP + NADP+  (cytosol)
   MetaNetX MNXR27634

27. 4-methyl-3-hydroxy-hexanoyl-ACP hydro-lyase, EC 4.2.1.59
   4-methyl-3-hydroxy-hexanoyl-ACP -> 4-methyl-trans-hex-2-enoyl-ACP + H2O  (cytosol)
   MetaNetX MNXR27635

28. 4-methyl-trans-hex-2-enoyl-ACPNAD+ oxidoreductase (A-specific), EC 1.3.1.9
   4-methyl-trans-hex-2-enoyl-ACP + H+ + NADH -> 4-methyl-hexanoyl-ACP + NAD+  (cytosol)
   MetaNetX MNXR27707

29. 4-methyl-hexanoyl-ACPmalonyl-[acyl-carrier-protein] C-acyltransferase (decarboxylating), EC 2.3.1.41
   4-methyl-hexanoyl-ACP + H+ + Malonyl-[acyl-carrier protein] -> 6-methyl-3-oxo-octanoyl-ACP + acyl carrier protein + CO2  (cytosol)
   MetaNetX MNXR47555

30. 6-methyl-3-oxo-octanoyl-ACPNADP+ oxidoreductase, EC 1.1.1.100
   6-methyl-3-oxo-octanoyl-ACP + H+ + NADPH <-> 6-methyl-3-hydroxy-octanoyl-ACP + NADP+  (cytosol)
   MetaNetX MNXR27638

31. 6-methyl-3-hydroxy-octanoyl-ACP hydro-lyase, EC 4.2.1.59
   6-methyl-3-hydroxy-octanoyl-ACP -> 6-methyl-trans-oct-2-enoyl-ACP + H2O  (cytosol)
   MetaNetX MNXR27639

32. 6mtoct2eACP[c][e]:nad[c]P+ oxidoreductase (A-specific), EC 1.3.1.10
   6-methyl-trans-oct-2-enoyl-ACP + H+ + NADPH -> 6-methyl-octanoyl-ACP + NADP+  (cytosol)
   MetaNetX MNXR27640

33. 6-methyl-octanoyl-ACPmalonyl-[acyl-carrier-protein] C-acyltransferase (decarboxylating), EC 2.3.1.41
   6-methyl-octanoyl-ACP + H+ + Malonyl-[acyl-carrier protein] -> 8-methyl-3-oxo-decanoyl-ACP + acyl carrier protein + CO2  (cytosol)
   MetaNetX MNXR47556

34. 8-methyl-3-oxo-decanoyl-ACPNADP+ oxidoreductase, EC 1.1.1.100
   8-methyl-3-oxo-decanoyl-ACP + H+ + NADPH <-> 8-methyl-3-hydroxy-decanoyl-ACP + NADP+  (cytosol)
   MetaNetX MNXR27642

35. 8-methyl-3-hydroxy-decanoyl-ACP hydro-lyase, EC 4.2.1.59
   8-methyl-3-hydroxy-decanoyl-ACP -> 8-methyl-trans-dec-2-enoyl-ACP + H2O  (cytosol)
   MetaNetX MNXR27643

36. 8-methyl-trans-dec-2-enoyl-ACPNAD+ oxidoreductase (A-specific), EC 1.3.1.9
   8-methyl-trans-dec-2-enoyl-ACP + H+ + NADH -> 8-methyl-decanoyl-ACP + NAD+  (cytosol)
   MetaNetX MNXR27709

37. 8-methyl-decanoyl-ACPmalonyl-[acyl-carrier-protein] C-acyltransferase (decarboxylating), EC 2.3.1.41
   8-methyl-decanoyl-ACP + H+ + Malonyl-[acyl-carrier protein] -> 10-methyl-3-oxo-dodecanoyl-ACP + acyl carrier protein + CO2  (cytosol)
   MetaNetX MNXR47557

38. 10-methyl-3-oxo-dodecanoyl-ACPNADP+ oxidoreductase, EC 1.1.1.100
   10-methyl-3-oxo-dodecanoyl-ACP + H+ + NADPH <-> 10-methyl-3-hydroxy-dodecanoyl-ACP + NADP+  (cytosol)
   MetaNetX MNXR27646

39. 10-methyl-3-hydroxy-dodecanoyl-ACP hydro-lyase, EC 4.2.1.59
   10-methyl-3-hydroxy-dodecanoyl-ACP -> 10-methyl-trans-dodec-2-enoyl-ACP + H2O  (cytosol)
   MetaNetX MNXR27647

40. 10mtddec2eACP[c][e]:nad[c]P+ oxidoreductase (A-specific), EC 1.3.1.10
   10-methyl-trans-dodec-2-enoyl-ACP + H+ + NADPH -> 10-methyl-dodecanoyl-ACP + NADP+  (cytosol)
   MetaNetX MNXR27648

41. 10-methyl-dodecanoyl-ACPmalonyl-[acyl-carrier-protein] C-acyltransferase (decarboxylating), EC 2.3.1.41
   10-methyl-dodecanoyl-ACP + H+ + Malonyl-[acyl-carrier protein] -> 12-methyl-3-oxo-tetra-decanoyl-ACP + acyl carrier protein + CO2  (cytosol)
   MetaNetX MNXR47558

42. 12-methyl-3-oxo-tetra-decanoyl-ACPNADP+ oxidoreductase, EC 1.1.1.100
   12-methyl-3-oxo-tetra-decanoyl-ACP + H+ + NADPH <-> 12-methyl-3-hydroxy-tetra-decanoyl-ACP + NADP+  (cytosol)
   MetaNetX MNXR27650

43. 12-methyl-3-hydroxy-tetra-decanoyl-ACP hydro-lyase, EC 4.2.1.59
   12-methyl-3-hydroxy-tetra-decanoyl-ACP -> 12-methyl-trans-tetra-dec-2-enoyl-ACP + H2O  (cytosol)
   MetaNetX MNXR27651

44. 12-methyl-trans-tetra-dec-2-enoyl-ACPNAD+ oxidoreductase (A-specific), EC 1.3.1.9
   12-methyl-trans-tetra-dec-2-enoyl-ACP + H+ + NADH -> 12-methyl-tetra-decanoyl-ACP + NAD+  (cytosol)
   MetaNetX MNXR27711

45. 12-methyl-tetra-decanoyl-ACPmalonyl-[acyl-carrier-protein] C-acyltransferase (decarboxylating), EC 2.3.1.41
   12-methyl-tetra-decanoyl-ACP + H+ + Malonyl-[acyl-carrier protein] -> 14-methyl-3-oxo-hexa-decanoyl-ACP + acyl carrier protein + CO2  (cytosol)
   MetaNetX MNXR47559

46. 14-methyl-3-oxo-hexa-decanoyl-ACPNADP+ oxidoreductase, EC 1.1.1.100
   14-methyl-3-oxo-hexa-decanoyl-ACP + H+ + NADPH <-> 14-methyl-3-hydroxy-hexa-decanoyl-ACP + NADP+  (cytosol)
   MetaNetX MNXR27654

47. 14-methyl-3-hydroxy-hexa-decanoyl-ACP hydro-lyase, EC 4.2.1.59
   14-methyl-3-hydroxy-hexa-decanoyl-ACP -> 14-methyl-trans-hexa-dec-2-enoyl-ACP + H2O  (cytosol)
   MetaNetX MNXR27655

48. 14-methyl-trans-hexa-dec-2-enoyl-ACPNAD+ oxidoreductase (A-specific), EC 1.3.1.9
   14-methyl-trans-hexa-dec-2-enoyl-ACP + H+ + NADH -> 14-methyl-hexa-decanoyl-ACP + NAD+  (cytosol)
   MetaNetX MNXR27712

49. fatty-acid--CoA ligase (tetradecanoate)
   ATP + CoA + tetradecanoate (n-C14:0) <-> AMP + Diphosphate + Tetradecanoyl-CoA (n-C14:0CoA)  (cytosol)
   Genes: 573236.5.peg.697 or 573236.5.peg.783 or 573236.5.peg.1418
   MetaNetX MNXR99145

50. C160 Fatty Acid Activation, EC 6.2.1.3
   ATP + CoA + Hexadecanoate (n-C16:0) -> AMP + Palmitoyl-CoA (n-C16:0CoA) + Diphosphate  (cytosol)
   Genes: 573236.5.peg.697 or 573236.5.peg.783 or 573236.5.peg.1418

51. Fatty-Acid- Coenzyme A Ligase (Hexadecenoate)
   ATP + CoA + Hexadecenoate (n-C16:1) <-> AMP + Hexadecenoyl-CoA (n-C16:1CoA) + Diphosphate  (cytosol)
   Genes: 573236.5.peg.697 or 573236.5.peg.783 or 573236.5.peg.1418
   MetaNetX MNXR99156

52. C180 Fatty Acid Activation, EC 6.2.1.3
   ATP + CoA + octadecanoate (n-C18:0) -> AMP + Diphosphate + Stearoyl-CoA (n-C18:0CoA)  (cytosol)
   Genes: 573236.5.peg.697 or 573236.5.peg.783 or 573236.5.peg.1418

53. C181 Fatty Acid Activation, EC 6.2.1.3
   ATP + CoA + octadecenoate (n-C18:1) -> AMP + Octadecenoyl-CoA (n-C18:1CoA) + Diphosphate  (cytosol)
   Genes: 573236.5.peg.697 or 573236.5.peg.783 or 573236.5.peg.1418

54. fatty-acid--CoA ligase (ANTEISO15), EC 6.2.1.3
   ATP + CoA + Fatty acid (Anteiso-C15:0) <-> fa4coa,Anteiso-C15:0 CoA Anteisopentadecanoyl-CoA + AMP + Diphosphate  (cytosol)
   Genes: 573236.5.peg.697 or 573236.5.peg.783 or 573236.5.peg.1418
   MetaNetX MNXR27602

55. fatty-acid--CoA ligase (ANTEISO17), EC 6.2.1.3
   ATP + CoA + Fatty acid (Anteiso-C17:0) <-> fa12coa,Anteiso-C17:0 CoA Anteisoheptadecanoyl-CoA + AMP + Diphosphate  (cytosol)
   Genes: 573236.5.peg.697 or 573236.5.peg.783 or 573236.5.peg.1418
   MetaNetX MNXR27605

56. fatty-acid--CoA ligase (ISO14), EC 6.2.1.3
   ATP + CoA + Fatty acid (Iso-C14:0) <-> AMP + fa1coa,Iso-C14:0 CoA Isotetradecanoyl-CoA + Diphosphate  (cytosol)
   Genes: 573236.5.peg.697 or 573236.5.peg.783 or 573236.5.peg.1418
   MetaNetX MNXR27601

57. fatty-acid--CoA ligase (ISO15), EC 6.2.1.3
   ATP + CoA + Fatty acid (Iso-C15:0) <-> AMP + fa3coa,Iso-C15:0 CoA Isopentadecanoyl-CoA + Diphosphate  (cytosol)
   Genes: 573236.5.peg.697 or 573236.5.peg.783 or 573236.5.peg.1418
   MetaNetX MNXR27603

58. fatty-acid--CoA ligase (ISO16), EC 6.2.1.3
   ATP + CoA + Fatty acid (iso-C16:0) <-> AMP + fa6coa,Iso-C16:0 CoA Isohexadecanoyl-CoA + Diphosphate  (cytosol)
   Genes: 573236.5.peg.697 or 573236.5.peg.783 or 573236.5.peg.1418
   MetaNetX MNXR27604

59. fatty-acid--CoA ligase (ISO17), EC 6.2.1.3
   ATP + CoA + Fatty acid (Iso-C17:0) <-> AMP + fa11coa, Iso-C17:0 CoA Isoheptadecanoyl-CoA + Diphosphate  (cytosol)
   Genes: 573236.5.peg.697 or 573236.5.peg.783 or 573236.5.peg.1418
   MetaNetX MNXR27606